# Carbon fixation in photosynthetic organisms - Chlamydia psittaci C19/98
KEGG pathway chc00710
Organism: Chlamydia psittaci C19/98 (Prokaryotes > Bacteria > Chlamydiota > Chlamydia)
Projected from a reference pathway through KEGG orthologs, so not all of it need apply to this organism.
Class: Metabolism > Energy metabolism

Reductive pentose phosphate cycle (Calvin cycle) (module M00165, partly present)
(1) CO2 + D-Ribulose 1,5-bisphosphate => 3-Phospho-D-glycerate. Reaction R00024. No gene is listed for this step.
(2) 3-Phospho-D-glycerate => 3-Phospho-D-glyceroyl phosphate. ATP + 3-Phospho-D-glycerate <=> ADP + 3-Phospho-D-glyceroyl phosphate (R01512, EC 2.7.2.3). Catalysed by phosphoglycerate kinase: CPS0C_0074.
(3) 3-Phospho-D-glyceroyl phosphate => D-Glyceraldehyde 3-phosphate. D-Glyceraldehyde 3-phosphate + Orthophosphate + NAD+ <=> 3-Phospho-D-glyceroyl phosphate + NADH + H+ (R01061, EC 1.2.1.12). Catalysed by glyceraldehyde 3-phosphate dehydrogenase (phosphorylating): gap (CPS0C_0131).
(4) D-Glyceraldehyde 3-phosphate <=> Glycerone phosphate (R01015, EC 5.3.1.1). Catalysed by triosephosphate isomerase (TIM): tpiA (CPS0C_0346).
(5) D-Glyceraldehyde 3-phosphate + Glycerone phosphate => D-Fructose 1,6-bisphosphate. D-Fructose 1,6-bisphosphate <=> Glycerone phosphate + D-Glyceraldehyde 3-phosphate (R01068, EC 4.1.2.13). Catalysed by fructose-bisphosphate aldolase, class I: CPS0C_0550.
(6) D-Fructose 1,6-bisphosphate => D-Fructose 6-phosphate. Reaction R00762. No gene is listed for this step.
(7) D-Fructose 6-phosphate + D-Glyceraldehyde 3-phosphate <=> D-Erythrose 4-phosphate + D-Xylulose 5-phosphate (R01067, EC 2.2.1.1). Catalysed by transketolase: CPS0C_0940.
(8) D-Erythrose 4-phosphate + Glycerone phosphate => Sedoheptulose 1,7-bisphosphate. Sedoheptulose 1,7-bisphosphate <=> Glycerone phosphate + D-Erythrose 4-phosphate (R01829, EC 4.1.2.13). Catalysed by fructose-bisphosphate aldolase, class I: CPS0C_0550.
(9) From the product of step 7: D-Erythrose 4-phosphate + D-Fructose 6-phosphate => Sedoheptulose 7-phosphate + D-Glyceraldehyde 3-phosphate. Sedoheptulose 7-phosphate + D-Glyceraldehyde 3-phosphate <=> D-Erythrose 4-phosphate + D-Fructose 6-phosphate (R08575, EC 2.2.1.2). Catalysed by transaldolase: tal (CPS0C_0748).
(10) From the product of step 8: Sedoheptulose 1,7-bisphosphate => Sedoheptulose 7-phosphate. Reaction R01845. No gene is listed for this step.
(11) Sedoheptulose 7-phosphate + D-Glyceraldehyde 3-phosphate <=> D-Ribose 5-phosphate + D-Xylulose 5-phosphate (R01641, EC 2.2.1.1). Catalysed by transketolase: CPS0C_0940.
(12) D-Ribose 5-phosphate <=> D-Ribulose 5-phosphate (R01056, EC 5.3.1.6). Catalysed by ribose 5-phosphate isomerase A: rpiA (CPS0C_0691).
(13) From the product of step 11: D-Xylulose 5-phosphate => D-Ribulose 5-phosphate. D-Ribulose 5-phosphate <=> D-Xylulose 5-phosphate (R01529, EC 5.1.3.1). Catalysed by ribulose-phosphate 3-epimerase: rpe (CPS0C_0606).
(14) D-Ribulose 5-phosphate => D-Ribulose 1,5-bisphosphate. Reaction R01523. No gene is listed for this step.

Further reactions
Oxaloacetate => (S)-Malate. (S)-Malate + NAD+ <=> Oxaloacetate + NADH + H+ (R00342, EC 1.1.1.37). Catalysed by malate dehydrogenase: CPS0C_0797.
